Reactions with no subsystem in Zea mays (part 65 of 94)
Subsystem of v1 (niazchebuet/mazie_CH), a genome-scale metabolic model of Zea mays. It holds 2256 reactions and 3193 genes.

- Malonyl-[Acyl-Carrier Protein] + Cis-Delta15-Gheddoyl-Acps ⇌ CO2 + Holo-Acp-Synthases + Cis-Delta17-3-Oxo-C36-Acps in the  Mesophyll cytosol. MR00842[d], encoded by LOC100280787 or LOC100279707 or LOC100280787 or LOC103638222 or LOC100280787 or LOC542018 or LOC100280787 or GRMZM2G111677 or LOC100280787 or LOC100286138 or LOC100280787 or LOC100286138 or LOC100280787 or LOC100383498 or LOC100280787 or LOC100285592 or LOC100280787 or AC233893.1_FGP003 or LOC100280787 or LOC103640425 or LOC100280787 or LOC100501899 or LOC100280787 or LOC100191621 or LOC100280787 or LOC100283134 or LOC100280787 or LOC100280304 or LOC100280787 or LOC100279917 or LOC100280787 or LOC100382314 or LOC100280787 or LOC100382638 or LOC100280787 or LOC103630762 or LOC100280787 or LOC100192519 or LOC100280787 or LOC100274137 or LOC100280787 or LOC100285225 or LOC100280787 or LOC100501504 or LOC100280787 or LOC100191738 or LOC100280787 or LOC100272813 or LOC100280787 or LOC100283095 or LOC100280787 or LOC100280714 or LOC100280787 or LOC100193451 or LOC100280787 or LOC100283031 or LOC100280787 or LOC100191595 or LOC100280787 or LOC103633519 or LOC100280787 or LOC100281769 or LOC100280787 or LOC100286157 or LOC100280787 or LOC100284244 or LOC100280787 or LOC100281789 or LOC100279707 or LOC103638222 or LOC100279707 or LOC542018 or LOC100279707 or GRMZM2G111677 or LOC100279707 or LOC100286138 or LOC100279707 or LOC100286138 or LOC100279707 or LOC100383498 or LOC100279707 or LOC100285592 or LOC100279707 or AC233893.1_FGP003 or LOC100279707 or LOC103640425 or LOC100279707 or LOC100501899 or LOC100279707 or LOC100191621 or LOC100279707 or LOC100283134 or LOC100279707 or LOC100280304 or LOC100279707 or LOC100279917 or LOC100279707 or LOC100382314 or LOC100279707 or LOC100382638 or LOC100279707 or LOC103630762 or LOC100279707 or LOC100192519 or LOC100279707 or LOC100274137 or LOC100279707 or LOC100285225 or LOC100279707 or LOC100501504 or LOC100279707 or LOC100191738 or LOC100279707 or LOC100272813 or LOC100279707 or LOC100283095 or LOC100279707 or LOC100280714 or LOC100279707 or LOC100193451 or LOC100279707 or LOC100283031 or LOC100279707 or LOC100191595 or LOC100279707 or LOC103633519 or LOC100279707 or LOC100281769 or LOC100279707 or LOC100286157 or LOC100279707 or LOC100284244 or LOC100279707 or LOC100281789 or LOC103638222 or LOC542018 or LOC103638222 or GRMZM2G111677 or LOC103638222 or LOC100286138 or LOC103638222 or LOC100286138 or LOC103638222 or LOC100383498 or LOC103638222 or LOC100285592 or LOC103638222 or AC233893.1_FGP003 or LOC103638222 or LOC103640425 or LOC103638222 or LOC100501899 or LOC103638222 or LOC100191621 or LOC103638222 or LOC100283134 or LOC103638222 or LOC100280304 or LOC103638222 or LOC100279917 or LOC103638222 or LOC100382314 or LOC103638222 or LOC100382638 or LOC103638222 or LOC103630762 or LOC103638222 or LOC100192519 or LOC103638222 or LOC100274137 or LOC103638222 or LOC100285225 or LOC103638222 or LOC100501504 or LOC103638222 or LOC100191738 or LOC103638222 or LOC100272813 or LOC103638222 or LOC100283095 or LOC103638222 or LOC100280714 or LOC103638222 or LOC100193451 or LOC103638222 or LOC100283031 or LOC103638222 or LOC100191595 or LOC103638222 or LOC103633519 or LOC103638222 or LOC100281769 or LOC103638222 or LOC100286157 or LOC103638222 or LOC100284244 or LOC103638222 or LOC100281789 or LOC542018 or GRMZM2G111677 or LOC542018 or LOC100286138 or LOC542018 or LOC100286138 or LOC542018 or LOC100383498 or LOC542018 or LOC100285592 or LOC542018 or AC233893.1_FGP003 or LOC542018 or LOC103640425 or LOC542018 or LOC100501899 or LOC542018 or LOC100191621 or LOC542018 or LOC100283134 or LOC542018 or LOC100280304 or LOC542018 or LOC100279917 or LOC542018 or LOC100382314 or LOC542018 or LOC100382638 or LOC542018 or LOC103630762 or LOC542018 or LOC100192519 or LOC542018 or LOC100274137 or LOC542018 or LOC100285225 or LOC542018 or LOC100501504 or LOC542018 or LOC100191738 or LOC542018 or LOC100272813 or LOC542018 or LOC100283095 or LOC542018 or LOC100280714 or LOC542018 or LOC100193451 or LOC542018 or LOC100283031 or LOC542018 or LOC100191595 or LOC542018 or LOC103633519 or LOC542018 or LOC100281769 or LOC542018 or LOC100286157 or LOC542018 or LOC100284244 or LOC542018 or LOC100281789 or GRMZM2G111677 or LOC100286138 or GRMZM2G111677 or LOC100286138 or GRMZM2G111677 or LOC100383498 or GRMZM2G111677 or LOC100285592 or GRMZM2G111677 or AC233893.1_FGP003 or GRMZM2G111677 or LOC103640425 or GRMZM2G111677 or LOC100501899 or GRMZM2G111677 or LOC100191621 or GRMZM2G111677 or LOC100283134 or GRMZM2G111677 or LOC100280304 or GRMZM2G111677 or LOC100279917 or GRMZM2G111677 or LOC100382314 or GRMZM2G111677 or LOC100382638 or GRMZM2G111677 or LOC103630762 or GRMZM2G111677 or LOC100192519 or GRMZM2G111677 or LOC100274137 or GRMZM2G111677 or LOC100285225 or GRMZM2G111677 or LOC100501504 or GRMZM2G111677 or LOC100191738 or GRMZM2G111677 or LOC100272813 or GRMZM2G111677 or LOC100283095 or GRMZM2G111677 or LOC100280714 or GRMZM2G111677 or LOC100193451 or GRMZM2G111677 or LOC100283031 or GRMZM2G111677 or LOC100191595 or GRMZM2G111677 or LOC103633519 or GRMZM2G111677 or LOC100281769 or GRMZM2G111677 or LOC100286157 or GRMZM2G111677 or LOC100284244 or GRMZM2G111677 or LOC100281789 or LOC100286138 or LOC100286138 or LOC100286138 or LOC100383498 or LOC100286138 or LOC100285592 or LOC100286138 or AC233893.1_FGP003 or LOC100286138 or LOC103640425 or LOC100286138 or LOC100501899 or LOC100286138 or LOC100191621 or LOC100286138 or LOC100283134 or LOC100286138 or LOC100280304 or LOC100286138 or LOC100279917 or LOC100286138 or LOC100382314 or LOC100286138 or LOC100382638 or LOC100286138 or LOC103630762 or LOC100286138 or LOC100192519 or LOC100286138 or LOC100274137 or LOC100286138 or LOC100285225 or LOC100286138 or LOC100501504 or LOC100286138 or LOC100191738 or LOC100286138 or LOC100272813 or LOC100286138 or LOC100283095 or LOC100286138 or LOC100280714 or LOC100286138 or LOC100193451 or LOC100286138 or LOC100283031 or LOC100286138 or LOC100191595 or LOC100286138 or LOC103633519 or LOC100286138 or LOC100281769 or LOC100286138 or LOC100286157 or LOC100286138 or LOC100284244 or LOC100286138 or LOC100281789 or LOC100286138 or LOC100383498 or LOC100286138 or LOC100285592 or LOC100286138 or AC233893.1_FGP003 or LOC100286138 or LOC103640425 or LOC100286138 or LOC100501899 or LOC100286138 or LOC100191621 or LOC100286138 or LOC100283134 or LOC100286138 or LOC100280304 or LOC100286138 or LOC100279917 or LOC100286138 or LOC100382314 or LOC100286138 or LOC100382638 or LOC100286138 or LOC103630762 or LOC100286138 or LOC100192519 or LOC100286138 or LOC100274137 or LOC100286138 or LOC100285225 or LOC100286138 or LOC100501504 or LOC100286138 or LOC100191738 or LOC100286138 or LOC100272813 or LOC100286138 or LOC100283095 or LOC100286138 or LOC100280714 or LOC100286138 or LOC100193451 or LOC100286138 or LOC100283031 or LOC100286138 or LOC100191595 or LOC100286138 or LOC103633519 or LOC100286138 or LOC100281769 or LOC100286138 or LOC100286157 or LOC100286138 or LOC100284244 or LOC100286138 or LOC100281789 or LOC100383498 or LOC100285592 or LOC100383498 or AC233893.1_FGP003 or LOC100383498 or LOC103640425 or LOC100383498 or LOC100501899 or LOC100383498 or LOC100191621 or LOC100383498 or LOC100283134 or LOC100383498 or LOC100280304 or LOC100383498 or LOC100279917 or LOC100383498 or LOC100382314 or LOC100383498 or LOC100382638 or LOC100383498 or LOC103630762 or LOC100383498 or LOC100192519 or LOC100383498 or LOC100274137 or LOC100383498 or LOC100285225 or LOC100383498 or LOC100501504 or LOC100383498 or LOC100191738 or LOC100383498 or LOC100272813 or LOC100383498 or LOC100283095 or LOC100383498 or LOC100280714 or LOC100383498 or LOC100193451 or LOC100383498 or LOC100283031 or LOC100383498 or LOC100191595 or LOC100383498 or LOC103633519 or LOC100383498 or LOC100281769 or LOC100383498 or LOC100286157 or LOC100383498 or LOC100284244 or LOC100383498 or LOC100281789 or LOC100285592 or AC233893.1_FGP003 or LOC100285592 or LOC103640425 or LOC100285592 or LOC100501899 or LOC100285592 or LOC100191621 or LOC100285592 or LOC100283134 or LOC100285592 or LOC100280304 or LOC100285592 or LOC100279917 or LOC100285592 or LOC100382314 or LOC100285592 or LOC100382638 or LOC100285592 or LOC103630762 or LOC100285592 or LOC100192519 or LOC100285592 or LOC100274137 or LOC100285592 or LOC100285225 or LOC100285592 or LOC100501504 or LOC100285592 or LOC100191738 or LOC100285592 or LOC100272813 or LOC100285592 or LOC100283095 or LOC100285592 or LOC100280714 or LOC100285592 or LOC100193451 or LOC100285592 or LOC100283031 or LOC100285592 or LOC100191595 or LOC100285592 or LOC103633519 or LOC100285592 or LOC100281769 or LOC100285592 or LOC100286157 or LOC100285592 or LOC100284244 or LOC100285592 or LOC100281789 or AC233893.1_FGP003 or LOC103640425 or AC233893.1_FGP003 or LOC100501899 or AC233893.1_FGP003 or LOC100191621 or AC233893.1_FGP003 or LOC100283134 or AC233893.1_FGP003 or LOC100280304 or AC233893.1_FGP003 or LOC100279917 or AC233893.1_FGP003 or LOC100382314 or AC233893.1_FGP003 or LOC100382638 or AC233893.1_FGP003 or LOC103630762 or AC233893.1_FGP003 or LOC100192519 or AC233893.1_FGP003 or LOC100274137 or AC233893.1_FGP003 or LOC100285225 or AC233893.1_FGP003 or LOC100501504 or AC233893.1_FGP003 or LOC100191738 or AC233893.1_FGP003 or LOC100272813 or AC233893.1_FGP003 or LOC100283095 or AC233893.1_FGP003 or LOC100280714 or AC233893.1_FGP003 or LOC100193451 or AC233893.1_FGP003 or LOC100283031 or AC233893.1_FGP003 or LOC100191595 or AC233893.1_FGP003 or LOC103633519 or AC233893.1_FGP003 or LOC100281769 or AC233893.1_FGP003 or LOC100286157 or AC233893.1_FGP003 or LOC100284244 or AC233893.1_FGP003 or LOC100281789 or LOC103640425 or LOC100501899 or LOC103640425 or LOC100191621 or LOC103640425 or LOC100283134 or LOC103640425 or LOC100280304 or LOC103640425 or LOC100279917 or LOC103640425 or LOC100382314 or LOC103640425 or LOC100382638 or LOC103640425 or LOC103630762 or LOC103640425 or LOC100192519 or LOC103640425 or LOC100274137 or LOC103640425 or LOC100285225 or LOC103640425 or LOC100501504 or LOC103640425 or LOC100191738 or LOC103640425 or LOC100272813 or LOC103640425 or LOC100283095 or LOC103640425 or LOC100280714 or LOC103640425 or LOC100193451 or LOC103640425 or LOC100283031 or LOC103640425 or LOC100191595 or LOC103640425 or LOC103633519 or LOC103640425 or LOC100281769 or LOC103640425 or LOC100286157 or LOC103640425 or LOC100284244 or LOC103640425 or LOC100281789 or LOC100501899 or LOC100191621 or LOC100501899 or LOC100283134 or LOC100501899 or LOC100280304 or LOC100501899 or LOC100279917 or LOC100501899 or LOC100382314 or LOC100501899 or LOC100382638 or LOC100501899 or LOC103630762 or LOC100501899 or LOC100192519 or LOC100501899 or LOC100274137 or LOC100501899 or LOC100285225 or LOC100501899 or LOC100501504 or LOC100501899 or LOC100191738 or LOC100501899 or LOC100272813 or LOC100501899 or LOC100283095 or LOC100501899 or LOC100280714 or LOC100501899 or LOC100193451 or LOC100501899 or LOC100283031 or LOC100501899 or LOC100191595 or LOC100501899 or LOC103633519 or LOC100501899 or LOC100281769 or LOC100501899 or LOC100286157 or LOC100501899 or LOC100284244 or LOC100501899 or LOC100281789 or LOC100191621 or LOC100283134 or LOC100191621 or LOC100280304 or LOC100191621 or LOC100279917 or LOC100191621 or LOC100382314 or LOC100191621 or LOC100382638 or LOC100191621 or LOC103630762 or LOC100191621 or LOC100192519 or LOC100191621 or LOC100274137 or LOC100191621 or LOC100285225 or LOC100191621 or LOC100501504 or LOC100191621 or LOC100191738 or LOC100191621 or LOC100272813 or LOC100191621 or LOC100283095 or LOC100191621 or LOC100280714 or LOC100191621 or LOC100193451 or LOC100191621 or LOC100283031 or LOC100191621 or LOC100191595 or LOC100191621 or LOC103633519 or LOC100191621 or LOC100281769 or LOC100191621 or LOC100286157 or LOC100191621 or LOC100284244 or LOC100191621 or LOC100281789 or LOC100283134 or LOC100280304 or LOC100283134 or LOC100279917 or LOC100283134 or LOC100382314 or LOC100283134 or LOC100382638 or LOC100283134 or LOC103630762 or LOC100283134 or LOC100192519 or LOC100283134 or LOC100274137 or LOC100283134 or LOC100285225 or LOC100283134 or LOC100501504 or LOC100283134 or LOC100191738 or LOC100283134 or LOC100272813 or LOC100283134 or LOC100283095 or LOC100283134 or LOC100280714 or LOC100283134 or LOC100193451 or LOC100283134 or LOC100283031 or LOC100283134 or LOC100191595 or LOC100283134 or LOC103633519 or LOC100283134 or LOC100281769 or LOC100283134 or LOC100286157 or LOC100283134 or LOC100284244 or LOC100283134 or LOC100281789 or LOC100280304 or LOC100279917 or LOC100280304 or LOC100382314 or LOC100280304 or LOC100382638 or LOC100280304 or LOC103630762 or LOC100280304 or LOC100192519 or LOC100280304 or LOC100274137 or LOC100280304 or LOC100285225 or LOC100280304 or LOC100501504 or LOC100280304 or LOC100191738 or LOC100280304 or LOC100272813 or LOC100280304 or LOC100283095 or LOC100280304 or LOC100280714 or LOC100280304 or LOC100193451 or LOC100280304 or LOC100283031 or LOC100280304 or LOC100191595 or LOC100280304 or LOC103633519 or LOC100280304 or LOC100281769 or LOC100280304 or LOC100286157 or LOC100280304 or LOC100284244 or LOC100280304 or LOC100281789 or LOC100279917 or LOC100382314 or LOC100279917 or LOC100382638 or LOC100279917 or LOC103630762 or LOC100279917 or LOC100192519 or LOC100279917 or LOC100274137 or LOC100279917 or LOC100285225 or LOC100279917 or LOC100501504 or LOC100279917 or LOC100191738 or LOC100279917 or LOC100272813 or LOC100279917 or LOC100283095 or LOC100279917 or LOC100280714 or LOC100279917 or LOC100193451 or LOC100279917 or LOC100283031 or LOC100279917 or LOC100191595 or LOC100279917 or LOC103633519 or LOC100279917 or LOC100281769 or LOC100279917 or LOC100286157 or LOC100279917 or LOC100284244 or LOC100279917 or LOC100281789 or LOC100382314 or LOC100382638 or LOC100382314 or LOC103630762 or LOC100382314 or LOC100192519 or LOC100382314 or LOC100274137 or LOC100382314 or LOC100285225 or LOC100382314 or LOC100501504 or LOC100382314 or LOC100191738 or LOC100382314 or LOC100272813 or LOC100382314 or LOC100283095 or LOC100382314 or LOC100280714 or LOC100382314 or LOC100193451 or LOC100382314 or LOC100283031 or LOC100382314 or LOC100191595 or LOC100382314 or LOC103633519 or LOC100382314 or LOC100281769 or LOC100382314 or LOC100286157 or LOC100382314 or LOC100284244 or LOC100382314 or LOC100281789 or LOC100382638 or LOC103630762 or LOC100382638 or LOC100192519 or LOC100382638 or LOC100274137 or LOC100382638 or LOC100285225 or LOC100382638 or LOC100501504 or LOC100382638 or LOC100191738 or LOC100382638 or LOC100272813 or LOC100382638 or LOC100283095 or LOC100382638 or LOC100280714 or LOC100382638 or LOC100193451 or LOC100382638 or LOC100283031 or LOC100382638 or LOC100191595 or LOC100382638 or LOC103633519 or LOC100382638 or LOC100281769 or LOC100382638 or LOC100286157 or LOC100382638 or LOC100284244 or LOC100382638 or LOC100281789 or LOC103630762 or LOC100192519 or LOC103630762 or LOC100274137 or LOC103630762 or LOC100285225 or LOC103630762 or LOC100501504 or LOC103630762 or LOC100191738 or LOC103630762 or LOC100272813 or LOC103630762 or LOC100283095 or LOC103630762 or LOC100280714 or LOC103630762 or LOC100193451 or LOC103630762 or LOC100283031 or LOC103630762 or LOC100191595 or LOC103630762 or LOC103633519 or LOC103630762 or LOC100281769 or LOC103630762 or LOC100286157 or LOC103630762 or LOC100284244 or LOC103630762 or LOC100281789 or LOC100192519 or LOC100274137 or LOC100192519 or LOC100285225 or LOC100192519 or LOC100501504 or LOC100192519 or LOC100191738 or LOC100192519 or LOC100272813 or LOC100192519 or LOC100283095 or LOC100192519 or LOC100280714 or LOC100192519 or LOC100193451 or LOC100192519 or LOC100283031 or LOC100192519 or LOC100191595 or LOC100192519 or LOC103633519 or LOC100192519 or LOC100281769 or LOC100192519 or LOC100286157 or LOC100192519 or LOC100284244 or LOC100192519 or LOC100281789 or LOC100274137 or LOC100285225 or LOC100274137 or LOC100501504 or LOC100274137 or LOC100191738 or LOC100274137 or LOC100272813 or LOC100274137 or LOC100283095 or LOC100274137 or LOC100280714 or LOC100274137 or LOC100193451 or LOC100274137 or LOC100283031 or LOC100274137 or LOC100191595 or LOC100274137 or LOC103633519 or LOC100274137 or LOC100281769 or LOC100274137 or LOC100286157 or LOC100274137 or LOC100284244 or LOC100274137 or LOC100281789 or LOC100285225 or LOC100501504 or LOC100285225 or LOC100191738 or LOC100285225 or LOC100272813 or LOC100285225 or LOC100283095 or LOC100285225 or LOC100280714 or LOC100285225 or LOC100193451 or LOC100285225 or LOC100283031 or LOC100285225 or LOC100191595 or LOC100285225 or LOC103633519 or LOC100285225 or LOC100281769 or LOC100285225 or LOC100286157 or LOC100285225 or LOC100284244 or LOC100285225 or LOC100281789 or LOC100501504 or LOC100191738 or LOC100501504 or LOC100272813 or LOC100501504 or LOC100283095 or LOC100501504 or LOC100280714 or LOC100501504 or LOC100193451 or LOC100501504 or LOC100283031 or LOC100501504 or LOC100191595 or LOC100501504 or LOC103633519 or LOC100501504 or LOC100281769 or LOC100501504 or LOC100286157 or LOC100501504 or LOC100284244 or LOC100501504 or LOC100281789 or LOC100191738 or LOC100272813 or LOC100191738 or LOC100283095 or LOC100191738 or LOC100280714 or LOC100191738 or LOC100193451 or LOC100191738 or LOC100283031 or LOC100191738 or LOC100191595 or LOC100191738 or LOC103633519 or LOC100191738 or LOC100281769 or LOC100191738 or LOC100286157 or LOC100191738 or LOC100284244 or LOC100191738 or LOC100281789 or LOC100272813 or LOC100283095 or LOC100272813 or LOC100280714 or LOC100272813 or LOC100193451 or LOC100272813 or LOC100283031 or LOC100272813 or LOC100191595 or LOC100272813 or LOC103633519 or LOC100272813 or LOC100281769 or LOC100272813 or LOC100286157 or LOC100272813 or LOC100284244 or LOC100272813 or LOC100281789 or LOC100283095 or LOC100280714 or LOC100283095 or LOC100193451 or LOC100283095 or LOC100283031 or LOC100283095 or LOC100191595 or LOC100283095 or LOC103633519 or LOC100283095 or LOC100281769 or LOC100283095 or LOC100286157 or LOC100283095 or LOC100284244 or LOC100283095 or LOC100281789 or LOC100280714 or LOC100193451 or LOC100280714 or LOC100283031 or LOC100280714 or LOC100191595 or LOC100280714 or LOC103633519 or LOC100280714 or LOC100281769 or LOC100280714 or LOC100286157 or LOC100280714 or LOC100284244 or LOC100280714 or LOC100281789 or LOC100193451 or LOC100283031 or LOC100193451 or LOC100191595 or LOC100193451 or LOC103633519 or LOC100193451 or LOC100281769 or LOC100193451 or LOC100286157 or LOC100193451 or LOC100284244 or LOC100193451 or LOC100281789 or LOC100283031 or LOC100191595 or LOC100283031 or LOC103633519 or LOC100283031 or LOC100281769 or LOC100283031 or LOC100286157 or LOC100283031 or LOC100284244 or LOC100283031 or LOC100281789 or LOC100191595 or LOC103633519 or LOC100191595 or LOC100281769 or LOC100191595 or LOC100286157 or LOC100191595 or LOC100284244 or LOC100191595 or LOC100281789 or LOC103633519 or LOC100281769 or LOC103633519 or LOC100286157 or LOC103633519 or LOC100284244 or LOC103633519 or LOC100281789 or LOC100281769 or LOC100286157 or LOC100281769 or LOC100284244 or LOC100281769 or LOC100281789 or LOC100286157 or LOC100284244 or LOC100286157 or LOC100281789 or LOC100284244 or LOC100281789.
- NADPH + Cis-Delta17-3-Oxo-C36-Acps ⇌ NADP + Cis-Delta17-3-Hydroxyc36-Acps in the  Mesophyll cytosol. MR00844[d], encoded by LOC100273168 or LOC100272980 or LOC100273168 or LOC100272980 or LOC100273168 or LOC100274506 or LOC100273168 or LOC103646607 or LOC100272980 or LOC100272980 or LOC100272980 or LOC100274506 or LOC100272980 or LOC103646607 or LOC100272980 or LOC100274506 or LOC100272980 or LOC103646607 or LOC100274506 or LOC103646607.
- NADPH + Cis-Cis-D15-33-3-Oxo-C52-2-Acps ⇌ NADP + Cis-Cis-D15-33-3-Hydroxyc52-2-Acps in the  Bundle sheath cytosol. MR00775[c], encoded by LOC100273168 or LOC100272980 or LOC100273168 or LOC100272980 or LOC100273168 or LOC100274506 or LOC100273168 or LOC103646607 or LOC100272980 or LOC100272980 or LOC100272980 or LOC100274506 or LOC100272980 or LOC103646607 or LOC100272980 or LOC100274506 or LOC100272980 or LOC103646607 or LOC100274506 or LOC103646607.
- NADPH + Cis-Cis-D15-33-3-Oxo-C52-2-Acps ⇌ NADP + Cis-Cis-D15-33-3-Hydroxyc52-2-Acps in the  Mesophyll cytosol. MR00775[d], encoded by LOC100273168 or LOC100272980 or LOC100273168 or LOC100272980 or LOC100273168 or LOC100274506 or LOC100273168 or LOC103646607 or LOC100272980 or LOC100272980 or LOC100272980 or LOC100274506 or LOC100272980 or LOC103646607 or LOC100272980 or LOC100274506 or LOC100272980 or LOC103646607 or LOC100274506 or LOC103646607.
- NADH + Trans-D2-Cis-Cis-D15-33-C52-3-Acps ⇌ NAD + Cis-Cis-D15-33-C52-2-Acps in the  Bundle sheath cytosol. MR00777[c], encoded by LOC100192829 or LOC100193519 or LOC100192829 or GRMZM2G125052 or LOC100193519 or GRMZM2G125052.
- NADH + Trans-D2-Cis-Cis-D15-33-C52-3-Acps ⇌ NAD + Cis-Cis-D15-33-C52-2-Acps in the  Mesophyll cytosol. MR00777[d], encoded by LOC100192829 or LOC100193519 or LOC100192829 or GRMZM2G125052 or LOC100193519 or GRMZM2G125052.
- NADH + Trans-D2-Cis-D5-Lignoceroyl-Acps ⇌ NAD + Cis-Delta5-Lignoceroyl-Acps in the  Bundle sheath cytosol. MR00791[c], encoded by LOC100192829 or LOC100193519 or LOC100192829 or GRMZM2G125052 or LOC100193519 or GRMZM2G125052.
- NADH + Trans-D2-Cis-D5-Lignoceroyl-Acps ⇌ NAD + Cis-Delta5-Lignoceroyl-Acps in the  Mesophyll cytosol. MR00791[d], encoded by LOC100192829 or LOC100193519 or LOC100192829 or GRMZM2G125052 or LOC100193519 or GRMZM2G125052.
- NADPH + Cis-Cis-D5-23-3-Oxo-C42-2-Acps ⇌ NADP + Cis-Cis-D5-23-3-Hydroxyc42-2-Acps in the  Bundle sheath cytosol. MR00792[c], encoded by LOC100273168 or LOC100272980 or LOC100273168 or LOC100272980 or LOC100273168 or LOC100274506 or LOC100273168 or LOC103646607 or LOC100272980 or LOC100272980 or LOC100272980 or LOC100274506 or LOC100272980 or LOC103646607 or LOC100272980 or LOC100274506 or LOC100272980 or LOC103646607 or LOC100274506 or LOC103646607.
- NADPH + Cis-Cis-D5-23-3-Oxo-C42-2-Acps ⇌ NADP + Cis-Cis-D5-23-3-Hydroxyc42-2-Acps in the  Mesophyll cytosol. MR00792[d], encoded by LOC100273168 or LOC100272980 or LOC100273168 or LOC100272980 or LOC100273168 or LOC100274506 or LOC100273168 or LOC103646607 or LOC100272980 or LOC100272980 or LOC100272980 or LOC100274506 or LOC100272980 or LOC103646607 or LOC100272980 or LOC100274506 or LOC100272980 or LOC103646607 or LOC100274506 or LOC103646607.
- NADPH + Cis-Cis-D17-35-3-Oxo-C54-2-Acps ⇌ NADP + Cis-Cis-D17-35-3-Hydroxyc54-2-Acps in the  Bundle sheath cytosol. MR00793[c], encoded by LOC100273168 or LOC100272980 or LOC100273168 or LOC100272980 or LOC100273168 or LOC100274506 or LOC100273168 or LOC103646607 or LOC100272980 or LOC100272980 or LOC100272980 or LOC100274506 or LOC100272980 or LOC103646607 or LOC100272980 or LOC100274506 or LOC100272980 or LOC103646607 or LOC100274506 or LOC103646607.
- NADPH + Cis-Cis-D17-35-3-Oxo-C54-2-Acps ⇌ NADP + Cis-Cis-D17-35-3-Hydroxyc54-2-Acps in the  Mesophyll cytosol. MR00793[d], encoded by LOC100273168 or LOC100272980 or LOC100273168 or LOC100272980 or LOC100273168 or LOC100274506 or LOC100273168 or LOC103646607 or LOC100272980 or LOC100272980 or LOC100272980 or LOC100274506 or LOC100272980 or LOC103646607 or LOC100272980 or LOC100274506 or LOC100272980 or LOC103646607 or LOC100274506 or LOC103646607.
- NADH + Trans-D2-Cis-Cis-D5-17-C36-3-Acps ⇌ NAD + Cis-Cis-D5-17-C36-2-Acps in the  Bundle sheath cytosol. MR00794[c], encoded by LOC100192829 or LOC100193519 or LOC100192829 or GRMZM2G125052 or LOC100193519 or GRMZM2G125052.
- NADH + Trans-D2-Cis-Cis-D5-17-C36-3-Acps ⇌ NAD + Cis-Cis-D5-17-C36-2-Acps in the  Mesophyll cytosol. MR00794[d], encoded by LOC100192829 or LOC100193519 or LOC100192829 or GRMZM2G125052 or LOC100193519 or GRMZM2G125052.
- NADH + Trans-D2-Cis-Cis-D11-23-C42-3-Acps ⇌ NAD + Cis-Cis-D11-23-C42-2-Acps in the  Bundle sheath cytosol. MR00795[c], encoded by LOC100192829 or LOC100193519 or LOC100192829 or GRMZM2G125052 or LOC100193519 or GRMZM2G125052.
- NADH + Trans-D2-Cis-Cis-D11-23-C42-3-Acps ⇌ NAD + Cis-Cis-D11-23-C42-2-Acps in the  Mesophyll cytosol. MR00795[d], encoded by LOC100192829 or LOC100193519 or LOC100192829 or GRMZM2G125052 or LOC100193519 or GRMZM2G125052.
- NADPH + Cis-Cis-D13-25-3-Oxo-C44-2-Acps ⇌ NADP + Cis-Cis-D13-25-3-Hydroxyc44-2-Acps in the  Bundle sheath cytosol. MR00796[c], encoded by LOC100273168 or LOC100272980 or LOC100273168 or LOC100272980 or LOC100273168 or LOC100274506 or LOC100273168 or LOC103646607 or LOC100272980 or LOC100272980 or LOC100272980 or LOC100274506 or LOC100272980 or LOC103646607 or LOC100272980 or LOC100274506 or LOC100272980 or LOC103646607 or LOC100274506 or LOC103646607.
- NADPH + Cis-Cis-D13-25-3-Oxo-C44-2-Acps ⇌ NADP + Cis-Cis-D13-25-3-Hydroxyc44-2-Acps in the  Mesophyll cytosol. MR00796[d], encoded by LOC100273168 or LOC100272980 or LOC100273168 or LOC100272980 or LOC100273168 or LOC100274506 or LOC100273168 or LOC103646607 or LOC100272980 or LOC100272980 or LOC100272980 or LOC100274506 or LOC100272980 or LOC103646607 or LOC100272980 or LOC100274506 or LOC100272980 or LOC103646607 or LOC100274506 or LOC103646607.
- NADH + Trans-D2-Cis-D11-Melissoyl-Acps ⇌ NAD + Cis-Delta11-Melissoyl-Acps in the  Bundle sheath cytosol. MR00797[c], encoded by LOC100192829 or LOC100193519 or LOC100192829 or GRMZM2G125052 or LOC100193519 or GRMZM2G125052.
- NADH + Trans-D2-Cis-D11-Melissoyl-Acps ⇌ NAD + Cis-Delta11-Melissoyl-Acps in the  Mesophyll cytosol. MR00797[d], encoded by LOC100192829 or LOC100193519 or LOC100192829 or GRMZM2G125052 or LOC100193519 or GRMZM2G125052.
- NADH + Trans-D2-Cis-Cis-D5-23-C42-3-Acps ⇌ NAD + Cis-Cis-D5-23-C42-2-Acps in the  Bundle sheath cytosol. MR00801[c], encoded by LOC100192829 or LOC100193519 or LOC100192829 or GRMZM2G125052 or LOC100193519 or GRMZM2G125052.
- NADH + Trans-D2-Cis-Cis-D5-23-C42-3-Acps ⇌ NAD + Cis-Cis-D5-23-C42-2-Acps in the  Mesophyll cytosol. MR00801[d], encoded by LOC100192829 or LOC100193519 or LOC100192829 or GRMZM2G125052 or LOC100193519 or GRMZM2G125052.
- NADPH + Cis-Cis-D9-21-3-Oxo-C40-2-Acps ⇌ NADP + Cis-Cis-D9-21-3-Hydroxyc40-2-Acps in the  Bundle sheath cytosol. MR00802[c], encoded by LOC100273168 or LOC100272980 or LOC100273168 or LOC100272980 or LOC100273168 or LOC100274506 or LOC100273168 or LOC103646607 or LOC100272980 or LOC100272980 or LOC100272980 or LOC100274506 or LOC100272980 or LOC103646607 or LOC100272980 or LOC100274506 or LOC100272980 or LOC103646607 or LOC100274506 or LOC103646607.
- NADPH + Cis-Cis-D9-21-3-Oxo-C40-2-Acps ⇌ NADP + Cis-Cis-D9-21-3-Hydroxyc40-2-Acps in the  Mesophyll cytosol. MR00802[d], encoded by LOC100273168 or LOC100272980 or LOC100273168 or LOC100272980 or LOC100273168 or LOC100274506 or LOC100273168 or LOC103646607 or LOC100272980 or LOC100272980 or LOC100272980 or LOC100274506 or LOC100272980 or LOC103646607 or LOC100272980 or LOC100274506 or LOC100272980 or LOC103646607 or LOC100274506 or LOC103646607.
- NADPH + Cis-Cis-D7-19-3-Oxo-C38-2-Acps ⇌ NADP + Cis-Cis-D7-19-3-Hydroxyc38-2-Acps in the  Bundle sheath cytosol. MR00805[c], encoded by LOC100273168 or LOC100272980 or LOC100273168 or LOC100272980 or LOC100273168 or LOC100274506 or LOC100273168 or LOC103646607 or LOC100272980 or LOC100272980 or LOC100272980 or LOC100274506 or LOC100272980 or LOC103646607 or LOC100272980 or LOC100274506 or LOC100272980 or LOC103646607 or LOC100274506 or LOC103646607.
- NADPH + Cis-Cis-D7-19-3-Oxo-C38-2-Acps ⇌ NADP + Cis-Cis-D7-19-3-Hydroxyc38-2-Acps in the  Mesophyll cytosol. MR00805[d], encoded by LOC100273168 or LOC100272980 or LOC100273168 or LOC100272980 or LOC100273168 or LOC100274506 or LOC100273168 or LOC103646607 or LOC100272980 or LOC100272980 or LOC100272980 or LOC100274506 or LOC100272980 or LOC103646607 or LOC100272980 or LOC100274506 or LOC100272980 or LOC103646607 or LOC100274506 or LOC103646607.
- NADH + Trans-D2-Cis-Cis-D17-35-C54-3-Acps ⇌ NAD + Cis-Cis-D17-35-C54-2-Acps in the  Bundle sheath cytosol. MR00806[c], encoded by LOC100192829 or LOC100193519 or LOC100192829 or GRMZM2G125052 or LOC100193519 or GRMZM2G125052.
- NADH + Trans-D2-Cis-Cis-D17-35-C54-3-Acps ⇌ NAD + Cis-Cis-D17-35-C54-2-Acps in the  Mesophyll cytosol. MR00806[d], encoded by LOC100192829 or LOC100193519 or LOC100192829 or GRMZM2G125052 or LOC100193519 or GRMZM2G125052.
- NADH + Trans-D2-Cis-D9-Montanoyl-Acps ⇌ NAD + Cis-Delta9-Montanoyl-Acps in the  Bundle sheath cytosol. MR00807[c], encoded by LOC100192829 or LOC100193519 or LOC100192829 or GRMZM2G125052 or LOC100193519 or GRMZM2G125052.
- NADH + Trans-D2-Cis-D9-Montanoyl-Acps ⇌ NAD + Cis-Delta9-Montanoyl-Acps in the  Mesophyll cytosol. MR00807[d], encoded by LOC100192829 or LOC100193519 or LOC100192829 or GRMZM2G125052 or LOC100193519 or GRMZM2G125052.
- NADH + Trans-D2-Cis-D13-Lacceroyl-Acps ⇌ NAD + Cis-Delta13-Lacceroyl-Acps in the  Bundle sheath cytosol. MR00809[c], encoded by LOC100192829 or LOC100193519 or LOC100192829 or GRMZM2G125052 or LOC100193519 or GRMZM2G125052.
- NADH + Trans-D2-Cis-D13-Lacceroyl-Acps ⇌ NAD + Cis-Delta13-Lacceroyl-Acps in the  Mesophyll cytosol. MR00809[d], encoded by LOC100192829 or LOC100193519 or LOC100192829 or GRMZM2G125052 or LOC100193519 or GRMZM2G125052.
- NADH + Trans-D2-Cis-Cis-D13-25-C44-3-Acps ⇌ NAD + Cis-Cis-D13-25-C44-2-Acps in the  Bundle sheath cytosol. MR00812[c], encoded by LOC100192829 or LOC100193519 or LOC100192829 or GRMZM2G125052 or LOC100193519 or GRMZM2G125052.
- NADH + Trans-D2-Cis-Cis-D13-25-C44-3-Acps ⇌ NAD + Cis-Cis-D13-25-C44-2-Acps in the  Mesophyll cytosol. MR00812[d], encoded by LOC100192829 or LOC100193519 or LOC100192829 or GRMZM2G125052 or LOC100193519 or GRMZM2G125052.
- NADH + Trans-D2-Cis-Cis-D7-19-C38-3-Acps ⇌ NAD + Cis-Cis-D7-19-C38-2-Acps in the  Bundle sheath cytosol. MR00813[c], encoded by LOC100192829 or LOC100193519 or LOC100192829 or GRMZM2G125052 or LOC100193519 or GRMZM2G125052.
- NADH + Trans-D2-Cis-Cis-D7-19-C38-3-Acps ⇌ NAD + Cis-Cis-D7-19-C38-2-Acps in the  Mesophyll cytosol. MR00813[d], encoded by LOC100192829 or LOC100193519 or LOC100192829 or GRMZM2G125052 or LOC100193519 or GRMZM2G125052.
- NADH + Trans-D2-Cis-D7-Cerotoyl-Acps ⇌ NAD + Cis-Delta7-Cerotoyl-Acps in the  Bundle sheath cytosol. MR00816[c], encoded by LOC100192829 or LOC100193519 or LOC100192829 or GRMZM2G125052 or LOC100193519 or GRMZM2G125052.
- NADH + Trans-D2-Cis-D7-Cerotoyl-Acps ⇌ NAD + Cis-Delta7-Cerotoyl-Acps in the  Mesophyll cytosol. MR00816[d], encoded by LOC100192829 or LOC100193519 or LOC100192829 or GRMZM2G125052 or LOC100193519 or GRMZM2G125052.
- NADPH + Cis-Cis-D7-25-3-Oxo-C44-2-Acps ⇌ NADP + Cis-Cis-D7-25-3-Hydroxyc44-2-Acps in the  Bundle sheath cytosol. MR00817[c], encoded by LOC100273168 or LOC100272980 or LOC100273168 or LOC100272980 or LOC100273168 or LOC100274506 or LOC100273168 or LOC103646607 or LOC100272980 or LOC100272980 or LOC100272980 or LOC100274506 or LOC100272980 or LOC103646607 or LOC100272980 or LOC100274506 or LOC100272980 or LOC103646607 or LOC100274506 or LOC103646607.
- NADPH + Cis-Cis-D7-25-3-Oxo-C44-2-Acps ⇌ NADP + Cis-Cis-D7-25-3-Hydroxyc44-2-Acps in the  Mesophyll cytosol. MR00817[d], encoded by LOC100273168 or LOC100272980 or LOC100273168 or LOC100272980 or LOC100273168 or LOC100274506 or LOC100273168 or LOC103646607 or LOC100272980 or LOC100272980 or LOC100272980 or LOC100274506 or LOC100272980 or LOC103646607 or LOC100272980 or LOC100274506 or LOC100272980 or LOC103646607 or LOC100274506 or LOC103646607.
- NADH + Trans-D2-Cis-D15-Gheddoyl-Acps ⇌ NAD + Cis-Delta15-Gheddoyl-Acps in the  Bundle sheath cytosol. MR00818[c], encoded by LOC100192829 or LOC100193519 or LOC100192829 or GRMZM2G125052 or LOC100193519 or GRMZM2G125052.
- NADH + Trans-D2-Cis-D15-Gheddoyl-Acps ⇌ NAD + Cis-Delta15-Gheddoyl-Acps in the  Mesophyll cytosol. MR00818[d], encoded by LOC100192829 or LOC100193519 or LOC100192829 or GRMZM2G125052 or LOC100193519 or GRMZM2G125052.
- NADPH + Cis-Cis-D5-17-3-Oxo-C36-2-Acps ⇌ NADP + Cis-Cis-D5-17-3-Hydroxyc36-2-Acps in the  Bundle sheath cytosol. MR00819[c], encoded by LOC100273168 or LOC100272980 or LOC100273168 or LOC100272980 or LOC100273168 or LOC100274506 or LOC100273168 or LOC103646607 or LOC100272980 or LOC100272980 or LOC100272980 or LOC100274506 or LOC100272980 or LOC103646607 or LOC100272980 or LOC100274506 or LOC100272980 or LOC103646607 or LOC100274506 or LOC103646607.
- NADPH + Cis-Cis-D5-17-3-Oxo-C36-2-Acps ⇌ NADP + Cis-Cis-D5-17-3-Hydroxyc36-2-Acps in the  Mesophyll cytosol. MR00819[d], encoded by LOC100273168 or LOC100272980 or LOC100273168 or LOC100272980 or LOC100273168 or LOC100274506 or LOC100273168 or LOC103646607 or LOC100272980 or LOC100272980 or LOC100272980 or LOC100274506 or LOC100272980 or LOC103646607 or LOC100272980 or LOC100274506 or LOC100272980 or LOC103646607 or LOC100274506 or LOC103646607.
- NADPH + Cis-Cis-D19-37-3-Oxo-C56-2-Acps ⇌ NADP + Cis-Cis-D19-37-3-Hydroxyc56-2-Acps in the  Bundle sheath cytosol. MR00820[c], encoded by LOC100273168 or LOC100272980 or LOC100273168 or LOC100272980 or LOC100273168 or LOC100274506 or LOC100273168 or LOC103646607 or LOC100272980 or LOC100272980 or LOC100272980 or LOC100274506 or LOC100272980 or LOC103646607 or LOC100272980 or LOC100274506 or LOC100272980 or LOC103646607 or LOC100274506 or LOC103646607.
- NADPH + Cis-Cis-D19-37-3-Oxo-C56-2-Acps ⇌ NADP + Cis-Cis-D19-37-3-Hydroxyc56-2-Acps in the  Mesophyll cytosol. MR00820[d], encoded by LOC100273168 or LOC100272980 or LOC100273168 or LOC100272980 or LOC100273168 or LOC100274506 or LOC100273168 or LOC103646607 or LOC100272980 or LOC100272980 or LOC100272980 or LOC100274506 or LOC100272980 or LOC103646607 or LOC100272980 or LOC100274506 or LOC100272980 or LOC103646607 or LOC100274506 or LOC103646607.
- CO2 + Cpd1G-277 ⇌ H+ + Cpd1G-332 in the  Bundle sheath cytosol. MR00821[c], no gene assigned.
- CO2 + Cpd1G-277 ⇌ H+ + Cpd1G-332 in the  Mesophyll cytosol. MR00821[d], no gene assigned.